# Alanine, aspartate and glutamate metabolism - Thermosynechococcus sp. CL-1
KEGG pathway thec00250
Organism: Thermosynechococcus sp. CL-1 (Prokaryotes > Bacteria > Cyanobacteriota > Thermosynechococcus)
Projected from a reference pathway through KEGG orthologs, so not all of it need apply to this organism.
Only part of this genome's gene assignments is listed here.
Class: Metabolism > Amino acid metabolism

Reactions
  L-Glutamate => L-Glutamine. ATP + L-Glutamate + Ammonia <=> ADP + Orthophosphate + L-Glutamine (R00253, EC 6.3.1.2). Catalysed by glutamine synthetase: glnA (FFX45_05895).
  L-Glutamine => Ammonia + L-Glutamate. L-Glutamine + H2O <=> L-Glutamate + Ammonia (R00256, EC 3.5.1.2, 6.3.5.5). Catalysed by carbamoyl-phosphate synthase small subunit: carA (FFX45_12255); phosphoribosylformylglycinamidine synthase subunit PurQ / glutaminase: purQ (FFX45_04720).
  L-Glutamine => Carbamoyl phosphate. 2 ATP + L-Glutamine + HCO3- + H2O <=> 2 ADP + Orthophosphate + L-Glutamate + Carbamoyl phosphate (R00575, EC 6.3.5.5). Catalysed by carbamoyl-phosphate synthase small subunit: carA.
  L-Glutamine => D-Glucosamine 6-phosphate. L-Glutamine + D-Fructose 6-phosphate <=> L-Glutamate + D-Glucosamine 6-phosphate (R00768, EC 2.6.1.16). Catalysed by glutamine---fructose-6-phosphate transaminase (isomerizing): glmS (FFX45_07710).
  (S)-1-Pyrroline-5-carboxylate <=> L-Glutamate. (S)-1-Pyrroline-5-carboxylate + NAD+ + 2 H2O <=> L-Glutamate + NADH + H+ (R00707, EC 1.2.1.88). Catalysed by RHH-type transcriptional regulator, proline utilization regulon repressor / proline dehydrogenase / delta 1-pyrroline-5-carboxylate dehydrogenase: pruA (FFX45_03625).
  (S)-1-Pyrroline-5-carboxylate <=> L-Glutamate. (S)-1-Pyrroline-5-carboxylate + NADP+ + 2 H2O <=> L-Glutamate + NADPH + H+ (R00708, EC 1.2.1.88). Catalysed by RHH-type transcriptional regulator, proline utilization regulon repressor / proline dehydrogenase / delta 1-pyrroline-5-carboxylate dehydrogenase: pruA.
  Pyruvate => L-Alanine. L-Alanine + NAD+ + H2O <=> Pyruvate + Ammonia + NADH + H+ (R00396, EC 1.4.1.1). Catalysed by alanine dehydrogenase: ald (FFX45_03925).
  L-Aspartate => Oxaloacetate. L-Aspartate + H2O + Oxygen <=> Oxaloacetate + Ammonia + Hydrogen peroxide (R00357, EC 1.4.3.16). Catalysed by L-aspartate oxidase: nadB (FFX45_09415).
  L-Aspartate <=> L-Asparagine. ATP + L-Aspartate + L-Glutamine + H2O <=> AMP + Diphosphate + L-Asparagine + L-Glutamate (R00578, EC 6.3.5.4). Catalysed by asparagine synthase (glutamine-hydrolysing): asnB (FFX45_09030).
  L-Aspartate => N-(L-Arginino)succinate. ATP + L-Citrulline + L-Aspartate <=> AMP + Diphosphate + N-(L-Arginino)succinate (R01954, EC 6.3.4.5). Catalysed by argininosuccinate synthase: FFX45_12010.
  N-(L-Arginino)succinate => Fumarate. N-(L-Arginino)succinate <=> Fumarate + L-Arginine (R01086, EC 4.3.2.1). Catalysed by argininosuccinate lyase: argH (FFX45_00255).
